menaquinol-6 biosynthesis in an organism or community that the file does not name
Subsystem of filtered-Reactions.tbl (DriesClose/Validation-PaRMMoSaHN), a genome-scale metabolic model of an organism or community that the file does not name. It holds 3 reactions and 1 gene.

- S-Adenosyl-L-methionine + Demethylphylloquinone -> H+ + S-Adenosyl-homocysteine + Vitamin K1 in the cytosol. rxn04674 (EC 2.1.1.163), encoded by MAHDIM_09405.
- S-Adenosyl-L-methionine + 2-Demethylmenaquinol 8 -> H+ + S-Adenosyl-homocysteine + Menaquinol 8 in the cytosol. S-adenosylmethione:2-demthylmenaquinole methyltransferase (menaquinone 8) (EC 2.1.1.163), encoded by MAHDIM_09405.
- S-Adenosyl-L-methionine + 2-[(2E,6E,10E,14E,18E)-3,7,11,15,19,23-hexamethyltetracosa-2,6,10,14,18,22-hexaen-1-yl]naphthalene-1,4-diol -> H+ + S-Adenosyl-homocysteine + Menaquinol6 in the cytosol. RXN-9220 (EC 2.1.1.163), encoded by MAHDIM_09405.